One subsystem of Enterobacter-Hormaechei (paromita98/RECONSTRUCTION-OF-GENOME-SCALE-METABOLIC-MODEL), a genome-scale metabolic model of Enterobacter hormaechei: 4 reactions and 1 gene.

reaction | equation | compartment | EC | gene rule | PMID
beta-alanine:2-oxoglutarate aminotransferase | 2-Oxoglutarate + beta-Alanine ⇌ L-Glutamate + 3-Oxopropanoate | cytosol | 2.6.1.19 | NZ_CP035385_1_4484783_4483524 | -
3-Oxopropanoate:NAD+ oxidoreductase (decarboxylating, CoA-acetylating) | NAD + CoA + 3-Oxopropanoate → CO2 + NADH + Acetyl-CoA | cytosol | 1.2.1.18 | - | -
3-Oxopropanoate:NADP+ oxidoreductase (decarboxylating, CoA-acetylating) | NADP + CoA + 3-Oxopropanoate → CO2 + NADPH + Acetyl-CoA | cytosol | 1.2.1.18 | - | -
3-oxopropanoate:NADP+ oxidoreductase (CoA-malonylating) | NADP + CoA + 3-Oxopropanoate ⇌ H+ + NADPH + Malonyl-CoA | cytosol | 1.2.1.18 | - | -

Subsystem: beta-alanine degradation I